Carbapenem biosynthesis - Cobetia sp. 4B
KEGG pathway cobb00332
Organism: Cobetia sp. 4B (Prokaryotes > Bacteria > other Gammaproteobacteria > Cobetia)
The steps and any description are KEGG's general ones. This genome's genes are matched to them by orthology.
Class: Metabolism > Biosynthesis of other secondary metabolites

Carbapenems are broad-spectrum beta-lactam antibiotics, which are often considered as the antibiotics of last resort. A naturally occurring carbapenem, thienamycin, was first discovered in Streptomyces cattleya. This diagram shows how a simple carbapenem, carbapenem-3-carboxylate, is synthesized from malonyl-CoA and pyrroline-5-carboxylate. For structurally complex carbapenems, such as thienamycin, olivanic acid, epi-thienamycin and carbapenems of the OA-6129 group, uncertainty remains about the mechanism and timing for the inversion of the C-5 carbapenam bridgehead, the desaturation of the C-2/C-3 bond and the attachment of the C-2 and C-6 side chains.

## Reactions
- L-Glutamate => L-Glutamyl 5-phosphate. ATP + L-Glutamate <=> ADP + L-Glutamyl 5-phosphate (R00239, EC 2.7.2.11). Catalysed by glutamate 5-kinase: H2O77_16700.
- L-Glutamyl 5-phosphate => L-Glutamate 5-semialdehyde. L-Glutamate 5-semialdehyde + Orthophosphate + NADP+ <=> L-Glutamyl 5-phosphate + NADPH + H+ (R03313, EC 1.2.1.41). Catalysed by glutamate-5-semialdehyde dehydrogenase: H2O77_04120.
